One subsystem of KBase model GCF_000739455.1, a genome-scale metabolic model of Corynebacterium imitans: 9 reactions and 12 genes.
The model file names no subsystems; reactions are grouped by the subsystem or pathway that their identifiers have in BiGG, VMH, KEGG or MetaCyc, so a group may be only a fragment of its pathway.

reaction | equation | compartment | EC | gene rule | PMID
succinate dehyrdogenase | FADH2 + Ubiquinone-8 => FAD + H+ + Ubiquinol-8 | cytosol | - | CIMIT_RS01170 and CIMIT_RS01165 | -
quinone reductase | NADH + H+ + 2-Demethylmenaquinone 8 => NAD + 2-Demethylmenaquinol 8 | cytosol | 1.6.5.2, 1.6.5.3 | CIMIT_RS06100 | -
lactate oxidation | L-Lactate + Ubiquinone-8 => Pyruvate + Ubiquinol-8 | cytosol | 1.1.2.3 | CIMIT_RS04575 | -
formate dehydrogenase (quinone-8: 2 protons) | Formate [cytosol] + 3 H+ [cytosol] + Ubiquinone-8 [cytosol] => CO2 [cytosol] + 2 H+ [extracellular space] + Ubiquinol-8 [cytosol] | several | 1.2.2.1 | CIMIT_RS04270 and CIMIT_RS04280 | -
Nitrate reductase (Ubiquinol-8) | 2 H+ [cytosol] + Nitrate [cytosol] + Ubiquinol-8 [cytosol] => H2O [cytosol] + 2 H+ [extracellular space] + Nitrite [cytosol] + Ubiquinone-8 [cytosol] | several | 1.7.99.4 | CIMIT_RS04835 and CIMIT_RS04840 | -
Nitrate reductase (Menaquinol-8) | 2 H+ [cytosol] + Nitrate [cytosol] + Menaquinol 8 [cytosol] <=> H2O [cytosol] + 2 H+ [extracellular space] + Nitrite [cytosol] + Menaquinone 8 [cytosol] | several | - | CIMIT_RS01810 or (CIMIT_RS04835 and CIMIT_RS04840) | -
NADH dehydrogenase (menaquinone-8 & 0 protons) | NADH + H+ + Menaquinone 8 => NAD + Menaquinol 8 | cytosol | 1.6.5.3 | CIMIT_RS06100 | -
cytochrome oxidase bd (menaquinol-8: 2 protons) | 0.5 O2 [cytosol] + 2 H+ [cytosol] + Menaquinol 8 [cytosol] => H2O [cytosol] + 2 H+ [extracellular space] + Menaquinone 8 [cytosol] | several | - | CIMIT_RS08150 or CIMIT_RS08155 or CIMIT_RS01160 | -
L-Lactate dehydrogenase (menaquinone) | L-Lactate + Menaquinone 8 => Pyruvate + Menaquinol 8 | cytosol | 1.1.2.3 | CIMIT_RS04575 | -

Genes: CIMIT_RS01170, CIMIT_RS01165, CIMIT_RS06100, CIMIT_RS04575, CIMIT_RS04270, CIMIT_RS04280, CIMIT_RS01810, CIMIT_RS04835, CIMIT_RS04840, CIMIT_RS08150, CIMIT_RS08155, CIMIT_RS01160

Subsystem: Oxidative Phosphorylation